Pathway: Degradation of aromatic compounds - Campylobacter vulpis
KEGG pathway cvu01220
Organism: Campylobacter vulpis (Prokaryotes > Bacteria > Campylobacterota > Campylobacter)
Projected from a reference pathway through KEGG orthologs, so not all of it need apply to this organism.
Only part of this genome's gene assignments is listed here.
Class: Pathway map

## Reactions
  Phenol => 4-Hydroxybenzoate. 4-Hydroxybenzoate <=> Phenol + CO2 (R01238, EC 4.1.1.61). Catalysed by flavin prenyltransferase: ubiX (CVULP_0387).
